De Novo Triacylglycerol Biosynthesis TG(a-21:0/a-17:0/16:0) (PW148091)

Organism: Mus musculus
Category: Metabolic
Propagated by homology from PW039208

Summary:
A triglyceride (TG, triacylglycerol, TAG, or triacylglyceride) is an ester derived from glycerol and three fatty acids. Triglycerides are the main constituents of body fat in humans and other animals, as well as vegetable fat. They are also present in the blood to enable the bidirectional transference of adipose fat and blood glucose from the liver, and are a major component of human skin oils. (Wikipedia) De novo biosynthesis of triglycerides is also known as the phosphatidic acid pathway, and it is mainly associated with the liver and adipose tissue. All membrane-localized enzymes are coloured dark green in the image. First, dihydroxyacetone phosphate (or glycerone phosphate) from glycolysis is used by the cytosolic enzyme glycerol-3-phosphate dehydrogenase [NAD(+)] to synthesize sn-glycerol 3-phosphate. Second, the mitochondrial outer membrane enzyme glycerol-3-phosphate acyltransferase esterifies an acyl-group to the sn-1 position of sn-glycerol 3-phosphate to form 1-acyl-sn-glycerol 3-phosphate (lysophosphatidic acid or LPA). The next three steps are localized to the endoplasmic reticulum membrane. The enzyme 1-acyl-sn-glycerol-3-phosphate acyltransferase converts LPA into phosphatidic acid (1,2-diacyl-sn-glycerol 3-phosphate) by esterifying an acyl-group to the sn-2 position of the glycerol backbone. Next, magnesium-dependent phosphatidate phosphatase catalyzes the conversion of phosphatidic acid into diacylglycerol. Last, the enzyme diacylglycerol O-acyltransferase synthesizes triacylglycerol from diacylglycerol and a fatty acyl-CoA.

Reactions among these elements:
1. Dihydroxyacetone phosphate + NADH => Glycerol 3-phosphate + NAD; enzyme: Glycerol-3-phosphate dehydrogenase [NAD(+)], cytoplasmic (Gpd1)
2. Anteisoheneicosanoyl-CoA + Glycerol 3-phosphate => Coenzyme A + LysoPA(a-21:0/0:0); enzyme: Glycerol-3-phosphate acyltransferase (Gpam)
3. LysoPA(a-21:0/0:0) + Anteisoheptadecanoyl-CoA => Coenzyme A + PA(a-21:0/a-17:0); enzyme: 1-Acyl-sn-glycerol-3-phosphate acyltransferase (Agpat2)
4. PA(a-21:0/a-17:0) + Water => DG(a-21:0/a-17:0/0:0) + Phosphate; enzyme: Phosphatidate phosphatase (Lpin1)

Proteins:
Glycerol-3-phosphate dehydrogenase [NAD(+)], cytoplasmic (Gpd1, P13707)

Metabolites:
Anteisoheneicosanoyl-CoA; Anteisoheptadecanoyl-CoA; Coenzyme A; DG(a-21:0/a-17:0/0:0); Dihydroxyacetone phosphate; Glycerol 3-phosphate; Hydrogen Ion; LysoPA(a-21:0/0:0); NAD; NADH; PA(a-21:0/a-17:0); Phosphate; TG(a-21:0/a-17:0/16:0); Water